Path2Models BMID000000140717: Phenylpropanoid biosynthesis
Organism: Desulfotalea psychrophila (strain LSv54 / DSM 12343)
2 reactions and 1 gene.
The model assigns no subsystems; reactions are grouped by the KEGG pathway of their KEGG reaction, so a group may be only a fragment of its pathway. Arrows are two-way because the pipeline did not curate directions.

- H2O + cis-beta-D-glucosyl-2-hydroxycinnamate <-> cis-2-coumarate + D-glucopyranose in the intracellular. beta-D-Glucosyl-2-coumarinate glucohydrolase (EC 3.2.1.21), encoded by DP2448. KEGG R04998.
- H2O + coumarin <-> H(+) + cis-2-coumarate in the intracellular. R04999, no gene assigned. KEGG R04999.